SRR9220317.asm1 (Gibbons-Lab/2021_microbiome_course_data): Fatty acid activation
Organism: an organism or community that the file does not name
7 reactions and 7 genes.
The model file names no subsystems; reactions are grouped by the subsystem or pathway that their identifiers have in BiGG, VMH, KEGG or MetaCyc, so a group may be only a fragment of its pathway.

1. Fatty acid  CoA ligase  hexadecanoate, EC 6.2.1.3
   ATP + CoA + Hexadecanoate (n-C16:0) => AMP + Palmitoyl-CoA (n-C16:0CoA) + Diphosphate  (cytosol)
   Genes: k141_12_98 or k141_21_46 or k141_7_112 or k141_7_113 or k141_7_236 or k141_7_49

2. Fatty acid  CoA ligase  hexadecenoate
   ATP + CoA + Hexadecenoate (n-C16:1) => AMP + Hexadecenoyl-CoA (n-C16:1CoA) + Diphosphate  (cytosol)
   Genes: k141_12_98 or k141_21_46 or k141_7_112 or k141_7_236 or k141_7_49

3. Fatty acid  CoA ligase  octadecanoate, EC 6.2.1.3
   ATP + CoA + Octadecanoate (n-C18:0) => AMP + Diphosphate + Stearoyl-CoA (n-C18:0CoA)  (cytosol)
   Genes: k141_12_98 or k141_21_46 or k141_7_112 or k141_7_236 or k141_7_49

4. Fatty acid  CoA ligase  octadecenoate
   ATP + CoA + Octadecenoate (n-C18:1) => AMP + Octadecenoyl-CoA (n-C18:1CoA) + Diphosphate  (cytosol)
   Genes: k141_12_98 or k141_21_46 or k141_4_57 or k141_7_112 or k141_7_236 or k141_7_49

5. Fatty-acid--CoA ligase
   ATP + CoA + Vaccenic acid => AMP + Diphosphate + Vaccenyl coenzyme A  (cytosol)
   Genes: k141_12_98 or k141_7_112

6. Linoleic acid:CoA ligase (AMP-forming), EC 6.2.1.3
   ATP + CoA + Linoleic acid (all cis C18:2) n-6 => AMP + Linoleic coenzyme A + Diphosphate  (cytosol)
   Genes: k141_12_98 or k141_21_46 or k141_7_112 or k141_7_236 or k141_7_49

7. Fatty-acid--CoA ligase (octanoate), EC 6.2.1.3
   ATP + CoA + Octanoate (n-C8:0) => AMP + Octanoyl-CoA (n-C8:0CoA) + Diphosphate  (cytosol)
   Genes: k141_12_98 or k141_21_46 or k141_7_112 or k141_7_236 or k141_7_49

Genes: k141_12_98, k141_21_46, k141_7_112, k141_7_113, k141_7_236, k141_7_49, k141_4_57